VALINE, LEUCINE, AND ISOLEUCINE METABOLISM in an organism or community that the file does not name
Subsystem of iCHO2101 (LewisLabUCSD/iCHO3K), a genome-scale metabolic model of an organism or community that the file does not name. It holds 37 reactions and 38 genes.

reaction | equation | compartment | EC | gene rule | PMID
ILEOX: L-Isoleucine oxidase | O2 + H2O + L-isoleucine -> Ammonium + Hydrogen peroxide + 3-methyl-2-oxopentanoate | cytosol | 1.4.3.2 | - | -
ILETA: isoleucine transaminase | 2-Oxoglutarate + L-isoleucine <-> L-glutamate(1-) + 3-methyl-2-oxopentanoate | cytosol | 2.6.1.42 | 100763658 | -
LEUTA: leucine transaminase | 2-Oxoglutarate + L-leucine <-> L-glutamate(1-) + 4-methyl-2-oxopentanoate | cytosol | 2.6.1.42, 2.6.1.6, 2.6.1.67 | 100763658 | -
RE1266C: RE1266 | O2 + 4-methyl-2-oxopentanoate -> CO2 + beta-hydroxy-beta-methylbutyrate | cytosol | 1.13.11 | - | -
RE2292C: RE2292 | NAD(1-) + (R)-2-hydroxy-4-methylpentanoate <-> H+ + NADH(2-) + 4-methyl-2-oxopentanoate | cytosol | 1.1.1, 1.1.1.345 | - | -
VALTA: valine transaminase | 2-Oxoglutarate + L-valine <-> L-glutamate(1-) + 3-methyl-2-oxobutanoate | cytosol | 2.6.1.42, 2.6.1.6 | 100763658 | -
MMCDp: Methylmalonyl-CoA decarboxylase, peroxisomal | H+ + (S)-methylmalonyl-CoA(5-) -> Propanoyl-CoA + CO2 | peroxisome | 4.1.1.41, 4.1.1.9 | 100759191 | -
3AIBTm: L-3-aminoisobutyrate transaminase, mitochondrial | L-glutamate(1-) + 2-methyl-3-oxopropanoate <-> 2-Oxoglutarate + (S)-3-aminoisobutyric acid | mitochondrion | 2.6.1.40 | 100765485 | -
ILETAm: isoleucine transaminase, mitochondrial | 2-Oxoglutarate + L-isoleucine <-> L-glutamate(1-) + 3-methyl-2-oxopentanoate | mitochondrion | 2.6.1.42 | 100752344 | -
OIVD3m: 2-oxoisovalerate dehydrogenase (acylating; 3-methyl-2-oxopentanoate), mitochondrial | NAD(1-) + CoA + 3-methyl-2-oxopentanoate -> NADH(2-) + CO2 + 2-methylbutanoyl-CoA(4-) | mitochondrion | 1.2.1, 1.2.1.25 | (100759869) and (100774277) and (100774234) and (100689437) or (100774234) and (100774277) and (100759869) and (100774281) | -
ACOAD10m: acyl-CoA dehydrogenase (2-methylbutanoyl-CoA), mitochondrial | FAD + 2-methylbutanoyl-CoA(4-) -> FADH2 + 2-methylcrotonoyl-CoA(4-) | mitochondrion | 1.3.99.3 | (100766828) or (100774097) or (100763159) | -
ECOAH9m: 2-Methylprop-2-enoyl-CoA (2-Methylbut-2-enoyl-CoA), mitochondrial | H2O + 2-methylcrotonoyl-CoA(4-) <-> (2S,3S)-3-hydroxy-2-methylbutanoyl-CoA(4-) | mitochondrion | 4.2.1.17 | (100754654) or (100757947 and 100758239) or (100754698) | -
HACD9m: 3-hydroxyacyl-CoA dehydrogenase (2-Methylacetoacetyl-CoA), mitochondrial | NAD(1-) + (2S,3S)-3-hydroxy-2-methylbutanoyl-CoA(4-) <-> H+ + NADH(2-) + 2-methylacetoacetyl-CoA(4-) | mitochondrion | 1.1.1.178, 1.1.1.35 | 100757689 | -
ACACT10m: acetyl-CoA C-acetyltransferase, mitochondrial | CoA + 2-methylacetoacetyl-CoA(4-) <-> Propanoyl-CoA + Acetyl-CoA | mitochondrion | 2.3.1.16, 2.3.1.9 | 100770936 | -
PPCOACm: Propionyl-CoA carboxylase, mitochondrial | ATP(4-) + Propanoyl-CoA + Bicarbonate -> H+ + ADP(3-) + (S)-methylmalonyl-CoA(5-) + phosphate | mitochondrion | 6.4.1.3 | 100759926 and 100765530 | -
RE2453M: RE2453 | ATP(4-) + Bicarbonate + 2-methylcrotonoyl-CoA(4-) <-> H+ + ADP(3-) + phosphate + 2-methylglutaconyl-CoA | mitochondrion | - | (100756739) or (100771229) | -
RE2454M: RE2454 | H2O + 2-methylglutaconyl-CoA <-> H+ + CoA + 2-methylglutaconic acid | mitochondrion | - | (100756739) or (100771229) | -
MCCCrm: methylcrotonoyl-CoA carboxylase, mitochondrial | ATP(4-) + Bicarbonate + 3-methylbut-2-enoyl-CoA(4-); 3-Methylcrotonyl-CoA <-> H+ + ADP(3-) + phosphate + trans-3-methylglutaconyl-CoA(5-) | mitochondrion | 6.4.1.4 | 100771229 and 100756739 | -
MGCHrm: methylglutaconyl-CoA hydratase (reversible), mitochondrial | H2O + trans-3-methylglutaconyl-CoA(5-) <-> (3S)-3-hydroxy-3-methylglutaryl-CoA(5-) | mitochondrion | 4.2.1.18 | 100774025 | -
MMCDm: Methylmalonyl-CoA decarboxylase, mitochondrial | H+ + (S)-methylmalonyl-CoA(5-) -> CO2 + Propanoyl-CoA | mitochondrion | 4.1.1.41, 4.1.1.9 | 100759191 | -
MMEm: methylmalonyl-CoA epimerase/racemase | (R)-methylmalonyl-CoA(5-) <-> (S)-methylmalonyl-CoA(5-) | mitochondrion | 5.1.99.1 | 100763022 | -
r0571: (S)-Methylmalonyl-CoA hydrolase Propanoate metabolism EC:3.1.2.17 | H2O + (S)-methylmalonyl-CoA(5-) -> H+ + CoA + Methylmalonate | mitochondrion | 3.1.2.17 | - | -
r0643: (S)-Methylmalonate semialdehyde:NAD+ oxidoreductase Valine, leucine and isoleucine degradation EC:1.2.1.3 | H2O + NAD(1-) + 2-methyl-3-oxopropanoate <-> 2 H+ + NADH(2-) + Methylmalonate | mitochondrion | 1.2.1.3 | (100756509) or (100772225) or (100757658) or (100758951) or (100765516) | -
HIBDm: 3-hydroxyisobutyrate dehydrogenase, mitochondrial | NAD(1-) + 3-Hydroxy-2-methylpropanoate <-> H+ + NADH(2-) + 2-methyl-3-oxopropanoate | mitochondrion | 1.1.1.31 | 100760581 | -
MMSAD1m: methylmalonate-semialdehyde dehydrogenase | NAD(1-) + CoA + 2-methyl-3-oxopropanoate -> NADH(2-) + CO2 + Propanoyl-CoA | mitochondrion | 1.2.1.27 | 100754996 | -
MMTSADm: malonate-semialdehyde dehydrogenase (acetylating), mitochondrial | NAD(1-) + CoA + 2-methyl-3-oxopropanoate -> H+ + NADH(2-) + (R)-methylmalonyl-CoA(5-) | mitochondrion | 1.2.1.18 | - | -
MMMm: methylmalonyl-CoA mutase | (R)-methylmalonyl-CoA(5-) <-> Succinyl-CoA | mitochondrion | 5.4.99.2 | 100765277 | -
OCOAT1m: 3-oxoacid CoA-transferase | acetoacetate + Succinyl-CoA <-> Acetoacetyl-CoA + Succinate | mitochondrion | 2.8.3.5 | (100766113) or (100771204) or (100772647) | -
LEUTAm: leucine transaminase, mitochondrial | 2-Oxoglutarate + L-leucine <-> L-glutamate(1-) + 4-methyl-2-oxopentanoate | mitochondrion | 2.6.1.42, 2.6.1.6, 2.6.1.67 | 100752344 | -
OIVD1m: 2-oxoisovalerate dehydrogenase (acylating; 4-methyl-2-oxopentaoate), mitochondrial | NAD(1-) + CoA + 4-methyl-2-oxopentanoate -> NADH(2-) + CO2 + Isovaleryl-CoA | mitochondrion | 1.2.1, 1.2.1.25 | (100759869) and (100774277) and (100774234) and (100689437) or (100774234) and (100774277) and (100759869) and (100774281) | -
ACOAD8m: acyl-CoA dehydrogenase (isovaleryl-CoA), mitochondrial | FAD + Isovaleryl-CoA -> FADH2 + 3-methylbut-2-enoyl-CoA(4-); 3-Methylcrotonyl-CoA | mitochondrion | 1.3.8.4, 1.3.8.7, 1.3.99.10 | (100759847) or (100763159) | -
VALTAm: valine transaminase, mitochondiral | 2-Oxoglutarate + L-valine <-> L-glutamate(1-) + 3-methyl-2-oxobutanoate | mitochondrion | - | 100752344 | -
OIVD2m: 2-oxoisovalerate dehydrogenase (acylating; 3-methyl-2-oxobutanoate), mitochondrial | NAD(1-) + CoA + 3-methyl-2-oxobutanoate -> NADH(2-) + CO2 + isobutyryl-CoA(4-) | mitochondrion | 1.2.1.25 | (100759869) and (100774277) and (100774234) and (100689437) or (100774234) and (100774277) and (100759869) and (100774281) | -
ACOAD9m: acyl-CoA dehydrogenase (isobutyryl-CoA), mitochondrial | FAD + isobutyryl-CoA(4-) -> FADH2 + Methacrylyl-CoA(4-); 2-Methylprop-2-enoyl-CoA | mitochondrion | 1.3.8, 1.3.99.3 | (100751213) or (100766828) | -
ECOAH12m: 3-hydroxyacyl-CoA dehydratase (3-hydroxyisobutyryl-CoA) (mitochondria) | H2O + Methacrylyl-CoA(4-); 2-Methylprop-2-enoyl-CoA <-> (S)-3-hydroxyisobutyryl-CoA(4-) | mitochondrion | 4.2.1.17 | (100754654) or (100757947 and 100758239) or (100754698) | -
3HBCOAHLm: 3-hydroxyisobutyryl-CoA hydrolase, mitochondrial | H2O + (S)-3-hydroxyisobutyryl-CoA(4-) -> H+ + CoA + 3-Hydroxy-2-methylpropanoate | mitochondrion | 3.1.2.4 | 100759780 | -
RE3326M: RE3326 | isobutyryl-CoA(4-) + dihydrolipoamide <-> CoA + S-(2-Methylpropanoyl)-dihydrolipoamide | mitochondrion | - | - | -